# Biosynthesis of nucleotide sugars - Saccharothrix sp. 6-C
KEGG pathway sacx01250
Organism: Saccharothrix sp. 6-C (Prokaryotes > Bacteria > Actinomycetota > Saccharothrix)
Genes are placed on KEGG's reference pathway by orthology. The organism may not use every step.
Only part of this genome's gene assignments is listed here.
Class: Pathway map

UDP-MurNAc biosynthesis, Fru-6P => UDP-MurNAc (module M00995, complete in this genome):
1. D-Fructose 6-phosphate => D-Glucosamine 6-phosphate. Reaction R00768.
2. D-Glucosamine 6-phosphate => alpha-D-Glucosamine 1-phosphate. alpha-D-Glucosamine 1-phosphate <=> D-Glucosamine 6-phosphate (R02060, EC 5.4.2.10). Catalysed by phosphoglucosamine mutase: IOD16_33455.
3. alpha-D-Glucosamine 1-phosphate => N-Acetyl-alpha-D-glucosamine 1-phosphate. Acetyl-CoA + alpha-D-Glucosamine 1-phosphate <=> CoA + N-Acetyl-alpha-D-glucosamine 1-phosphate (R05332, EC 2.3.1.157). Catalysed by bifunctional UDP-N-acetylglucosamine pyrophosphorylase / glucosamine-1-phosphate N-acetyltransferase: glmU (IOD16_00555).
4. N-Acetyl-alpha-D-glucosamine 1-phosphate => UDP-N-acetyl-alpha-D-glucosamine. UTP + N-Acetyl-alpha-D-glucosamine 1-phosphate <=> Diphosphate + UDP-N-acetyl-alpha-D-glucosamine (R00416, EC 2.7.7.23). Catalysed by bifunctional UDP-N-acetylglucosamine pyrophosphorylase / glucosamine-1-phosphate N-acetyltransferase: glmU.
5. UDP-N-acetyl-alpha-D-glucosamine => UDP-N-acetyl-3-(1-carboxyvinyl)-D-glucosamine. Phosphoenolpyruvate + UDP-N-acetyl-alpha-D-glucosamine <=> UDP-N-acetyl-3-(1-carboxyvinyl)-D-glucosamine + Orthophosphate (R00660, EC 2.5.1.7). Catalysed by UDP-N-acetylglucosamine 1-carboxyvinyltransferase: murA (IOD16_30615).
6. UDP-N-acetyl-3-(1-carboxyvinyl)-D-glucosamine => UDP-N-acetylmuramate. Reaction R03191 or R03192.

UDP-Gal biosynthesis, Gal => UDP-Gal (module M00554, complete in this genome):
1. alpha-D-Galactose => alpha-D-Galactose 1-phosphate. ATP + alpha-D-Galactose <=> ADP + alpha-D-Galactose 1-phosphate (R01092, EC 2.7.1.6). Catalysed by galactokinase: galK (IOD16_05520), galK (IOD16_09505).
2. alpha-D-Galactose 1-phosphate => UDP-alpha-D-galactose. UDP-glucose + alpha-D-Galactose 1-phosphate <=> D-Glucose 1-phosphate + UDP-alpha-D-galactose (R00955, EC 2.7.7.12). Catalysed by UDPglucose--hexose-1-phosphate uridylyltransferase: galT (IOD16_00290).

dTDP-L-Rha biosynthesis, Glc-1P => dTDP-L-Rha (module M00793, partly present):
1. D-Glucose 1-phosphate => dTDP-glucose. dTTP + D-Glucose 1-phosphate <=> Diphosphate + dTDP-glucose (R02328, EC 2.7.7.24). Catalysed by glucose-1-phosphate thymidylyltransferase: rfbA (IOD16_34050).
2. dTDP-glucose => dTDP-4-oxo-6-deoxy-D-glucose. dTDP-glucose <=> dTDP-4-oxo-6-deoxy-D-glucose + H2O (R06513, EC 4.2.1.46). Catalysed by dTDP-glucose 4,6-dehydratase: rfbB (IOD16_32260).
3. dTDP-4-oxo-6-deoxy-D-glucose => dTDP-4-dehydro-beta-L-rhamnose. Reaction R06514.
4. dTDP-4-dehydro-beta-L-rhamnose => dTDP-L-rhamnose. dTDP-L-rhamnose + NADP+ <=> dTDP-4-dehydro-beta-L-rhamnose + NADPH + H+ (R02777, EC 1.1.1.133). Catalysed by dTDP-4-dehydrorhamnose reductase: rfbD (IOD16_32255).

Further reactions:
* D-glycero-beta-D-manno-Heptose 7-phosphate => D-glycero-beta-D-manno-Heptose 1,7-bisphosphate. ATP + D-glycero-beta-D-manno-Heptose 7-phosphate <=> ADP + D-glycero-beta-D-manno-Heptose 1,7-bisphosphate (R05646, EC 2.7.1.167). Catalysed by D-beta-D-heptose 7-phosphate kinase / D-beta-D-heptose 1-phosphate adenosyltransferase: rfaE2 (IOD16_09015).
* D-glycero-beta-D-manno-Heptose 1-phosphate => ADP-D-glycero-beta-D-manno-heptose. ATP + D-glycero-beta-D-manno-Heptose 1-phosphate <=> Diphosphate + ADP-D-glycero-beta-D-manno-heptose (R05644, EC 2.7.7.70). Catalysed by D-beta-D-heptose 7-phosphate kinase / D-beta-D-heptose 1-phosphate adenosyltransferase: rfaE2.
* 1,6-Anhydro-N-acetyl-beta-muramate => N-Acetylmuramic acid 6-phosphate. ATP + 1,6-Anhydro-N-acetyl-beta-muramate + H2O <=> ADP + N-Acetylmuramic acid 6-phosphate (R12755, EC 2.7.1.170). Catalysed by anhydro-N-acetylmuramic acid kinase: IOD16_29565.
* UDP-N-acetyl-alpha-D-glucosamine <=> UDP-N-acetyl-D-mannosamine (R00420, EC 5.1.3.14). Catalysed by UDP-N-acetylglucosamine 2-epimerase (non-hydrolysing): wecB (IOD16_02870), wecB (IOD16_10585).
* D-Glucose 1-phosphate => ADP-glucose. ATP + D-Glucose 1-phosphate <=> Diphosphate + ADP-glucose (R00948, EC 2.7.7.27). Catalysed by glucose-1-phosphate adenylyltransferase: glgC (IOD16_01345).

Modules complete in this genome:
* UDP-Gal biosynthesis, Gal => UDP-Gal (M00554)
* UDP-GlcNAc biosynthesis, prokaryotes, Fru-6P => UDP-GlcNAc (M00909)
* UDP-MurNAc biosynthesis, Fru-6P => UDP-MurNAc (M00995)
